Murein Recycling in an organism or community that the file does not name
Subsystem of bin.1.orig (franciscozorrilla/metaGEM), a genome-scale metabolic model of an organism or community that the file does not name. It holds 5 reactions and 1 gene.
The model file names no subsystems; reactions are grouped by the subsystem or pathway that their identifiers have in BiGG, VMH, KEGG or MetaCyc, so a group may be only a fragment of its pathway.

- ATP [cytosol] + H2O [cytosol] + L-alanine-D-glutamate-meso-2,6-diaminoheptanedioate-D-alanine [periplasm] → L-alanine-D-glutamate-meso-2,6-diaminoheptanedioate-D-alanine [cytosol] + ADP [cytosol] + H+ [cytosol] + Phosphate [cytosol]. Tetrapeptide (LalaDgluMdapDala) transport via ABC system (periplasm), encoded by NODE_88_length_14141_cov_3_740097.
- L-alanine-D-glutamate-meso-2,6-diaminoheptanedioate-D-alanine + H2O → L-alanine-D-glutamate-meso-2,6-diaminoheptanedioate + D-Alanine in the cytosol. Tetrapeptide L,D-carboxypeptidase, no gene assigned.
- L-alanine-D-glutamate-meso-2,6-diaminoheptanedioate + H2O → Meso-2,6-Diaminoheptanedioate + L-alanine-D-glutamate in the cytosol. L-alanyl-gamma-D-glutamyl-meso-diaminopimelate hydrolase, no gene assigned.
- L-alanine-D-glutamate ⇌ L-alanine-L-glutamate in the cytosol. L-alanyl-gamma-glutamate epimerase (EC 5.1.1.20), no gene assigned.
- L-alanine-L-glutamate + H2O → L-Alanine + L-Glutamate in the cytosol. L-alanyl-gamma-L-glutamate peptidase (EC 3.4.13.18), no gene assigned.